# Cardiolipin Biosynthesis CL(18:1(9Z)/20:4(5Z,8Z,11Z,14Z)/18:4(6Z,9Z,12Z,15Z)/22:5(4Z,7Z,10Z,13Z,16Z)) (SMP0293072)

Organism: Mus musculus
Category: Metabolite Pathway / Metabolic

## Reactions among these elements
1. Dihydroxyacetone phosphate + NADH => Glycerol 3-phosphate + NAD; catalysed by Glycerol-3-phosphate dehydrogenase [NAD(+)], cytoplasmic (Gpd1)
2. Oleoyl-CoA + Glycerol 3-phosphate => Coenzyme A + LysoPA(18:1(9Z)/0:0); catalysed by Glycerol-3-phosphate acyltransferase (Gpam), glycerol-3-phosphate acyltransferase
3. LysoPA(18:1(9Z)/0:0) + Arachidonyl-CoA => PA(18:1(9Z)/20:4(5Z,8Z,11Z,14Z)) + Coenzyme A; catalysed by 1-Acyl-sn-glycerol-3-phosphate acyltransferase epsilon (Agpat5)
4. Cytidine triphosphate + PA(18:1(9Z)/20:4(5Z,8Z,11Z,14Z)) => Pyrophosphate + CDP-DG(18:1(9Z)/20:4(5Z,8Z,11Z,14Z)); catalysed by Phosphatidate cytidylyltransferase 2 (Cds2)
5. CDP-DG(18:1(9Z)/20:4(5Z,8Z,11Z,14Z)) + Glycerol 3-phosphate => PGP(18:1(9Z)/20:4(5Z,8Z,11Z,14Z)) + Cytidine monophosphate; catalysed by CDP-diacylglycerol--glycerol-3-phosphate 3-phosphatidyltransferase, mitochondrial (Pgs1)

## Proteins
Glycerol-3-phosphate dehydrogenase [NAD(+)], cytoplasmic (Gpd1, P13707); Glycerol-3-phosphate dehydrogenase [NAD(+)], cytoplasmic (Gpd1, Q5DTS5); 1-Acyl-sn-glycerol-3-phosphate acyltransferase epsilon (Agpat5, Q9D1E8); 1-acyl-sn-glycerol-3-phosphate acyltransferase epsilon (Agpat5, Q8CGN6); Phosphatidate cytidylyltransferase 2 (Cds2, Q99L43); Phosphatidate cytidylyltransferase 2 (Cds2, Q6NSU1); CDP-diacylglycerol--glycerol-3-phosphate 3-phosphatidyltransferase, mitochondrial (Pgs1, Q8BHF7); CDP-diacylglycerol--glycerol-3-phosphate 3-phosphatidyltransferase, mitochondrial (Pgs1, Q8R4R7); Phosphatidylglycerophosphatase and protein-tyrosine phosphatase 1 (Ptpmt1, Q66GT5); Phosphatidylglycerophosphatase and protein-tyrosine phosphatase 1 (Ptpmt1, Q9D622); Glycerol-3-phosphate acyltransferase; Cardiolipin synthase

## Genes in the diagram
Gpam, Crls1

## Metabolites
Arachidonyl-CoA; CDP-DG(18:1(9Z)/20:4(5Z,8Z,11Z,14Z)); Coenzyme A; Cytidine monophosphate; Cytidine triphosphate; Dihydroxyacetone phosphate; Glycerol 3-phosphate; Hydrogen Ion; LysoPA(18:1(9Z)/0:0); NAD; NADH; Oleoyl-CoA; PA(18:1(9Z)/20:4(5Z,8Z,11Z,14Z)); PG(16:0/16:0); PGP(18:1(9Z)/20:4(5Z,8Z,11Z,14Z)); Phosphate; Pyrophosphate; Water

## Summary
Cardiolipin (CL) is an important component of the inner mitochondrial membrane where it constitutes about 20% of the total lipid composition. It is essential for the optimal function of numerous enzymes that are involved in mitochondrial energy metabolism (Wikipedia). Cardiolipin biosynthesis occurs mainly in the mitochondria, but there also exists an alternative synthesis route for CDP-diacylglycerol that takes place in the endoplasmic reticulum. This second route may supplement this pathway. All membrane-localized enzymes are coloured dark green in the image. First, dihydroxyacetone phosphate (or glycerone phosphate) from glycolysis is used by the cytosolic enzyme glycerol-3-phosphate dehydrogenase [NAD(+)] to synthesize sn-glycerol 3-phosphate. Second, the mitochondrial outer membrane enzyme glycerol-3-phosphate acyltransferase esterifies an acyl-group to the sn-1 position of sn-glycerol 3-phosphate to form 1-acyl-sn-glycerol 3-phosphate (lysophosphatidic acid or LPA). Third, the enzyme 1-acyl-sn-glycerol-3-phosphate acyltransferase converts LPA into phosphatidic acid (PA or 1,2-diacyl-sn-glycerol 3-phosphate) by esterifying an acyl-group to the sn-2 position of the glycerol backbone. PA is then transferred to the inner mitochondrial membrane to continue cardiolipin synthesis. Fourth, magnesium-dependent phosphatidate cytidylyltransferase catalyzes the conversion of PA into CDP-diacylglycerol. Fifth, CDP-diacylglycerol--glycerol-3-phosphate 3-phosphatidyltransferase synthesizes phosphatidylglycerophosphate (PGP). Sixth, phosphatidylglycerophosphatase and protein-tyrosine phosphatase dephosphorylates PGP to form phosphatidylglycerol (PG). Last, cardiolipin synthase catalyzes the synthesis of cardiolipin by transferring a phosphatidyl group from a second CDP-diacylglycerol to PG. It requires a divalent metal cation cofactor.

## References
PMID 3027100, PMID 3755721, PMID 3015943, PMID 1721057, PMID 16682971, PMID 16141072